Pathway: Amino sugar and nucleotide sugar metabolism - Chlamydia trachomatis L1/115
KEGG pathway ctlj00520
Organism: Chlamydia trachomatis L1/115 (Prokaryotes > Bacteria > Chlamydiota > Chlamydia)
Genes are placed on KEGG's reference pathway by orthology. The organism may not use every step.
Class: Metabolism > Glycan biosynthesis and metabolism

## UDP-GlcNAc biosynthesis, prokaryotes, Fru-6P => UDP-GlcNAc (module M00909, complete in this genome)
(1) D-Fructose 6-phosphate => D-Glucosamine 6-phosphate. L-Glutamine + D-Fructose 6-phosphate <=> L-Glutamate + D-Glucosamine 6-phosphate (R00768, EC 2.6.1.16). Catalysed by glutamine---fructose-6-phosphate transaminase (isomerizing): L1115_00868.
(2) D-Glucosamine 6-phosphate <=> alpha-D-Glucosamine 1-phosphate. alpha-D-Glucosamine 1-phosphate <=> D-Glucosamine 6-phosphate (R02060, EC 5.4.2.10). Catalysed by phosphoglucosamine mutase: L1115_00867.
(3) alpha-D-Glucosamine 1-phosphate => N-Acetyl-alpha-D-glucosamine 1-phosphate. Acetyl-CoA + alpha-D-Glucosamine 1-phosphate <=> CoA + N-Acetyl-alpha-D-glucosamine 1-phosphate (R05332, EC 2.3.1.157). Catalysed by glucosamine-1-phosphate N-acetyltransferase: L1115_00660.
(4) N-Acetyl-alpha-D-glucosamine 1-phosphate => UDP-N-acetyl-alpha-D-glucosamine. UTP + N-Acetyl-alpha-D-glucosamine 1-phosphate <=> Diphosphate + UDP-N-acetyl-alpha-D-glucosamine (R00416, EC 2.7.7.23). Catalysed by UDP-N-acetylglucosamine/UDP-N-acetylgalactosamine diphosphorylase: L1115_00756.

## UDP-MurNAc biosynthesis, Fru-6P => UDP-MurNAc (module M00995, partly present)
(1) D-Fructose 6-phosphate => D-Glucosamine 6-phosphate. Reaction R00768 (L1115_00868), as in step 1 of module M00909.
(2) D-Glucosamine 6-phosphate <=> alpha-D-Glucosamine 1-phosphate. Reaction R02060 (L1115_00867), as in step 2 of module M00909.
(3) alpha-D-Glucosamine 1-phosphate => N-Acetyl-alpha-D-glucosamine 1-phosphate. Reaction R05332 (L1115_00660), as in step 3 of module M00909.
(4) N-Acetyl-alpha-D-glucosamine 1-phosphate => UDP-N-acetyl-alpha-D-glucosamine. Reaction R00416 (L1115_00756), as in step 4 of module M00909.
(5) UDP-N-acetyl-alpha-D-glucosamine => UDP-N-acetyl-3-(1-carboxyvinyl)-D-glucosamine. Phosphoenolpyruvate + UDP-N-acetyl-alpha-D-glucosamine <=> UDP-N-acetyl-3-(1-carboxyvinyl)-D-glucosamine + Orthophosphate (R00660, EC 2.5.1.7). Catalysed by UDP-N-acetylglucosamine 1-carboxyvinyltransferase: L1115_00475.
(6) UDP-N-acetyl-3-(1-carboxyvinyl)-D-glucosamine => UDP-N-acetylmuramate. UDP-N-acetylmuramate + NAD+ <=> UDP-N-acetyl-3-(1-carboxyvinyl)-D-glucosamine + NADH + H+ (R03191, EC 1.3.1.98). Catalysed by UDP-N-acetylmuramate dehydrogenase: L1115_00884. Alternatively: UDP-N-acetylmuramate + NADP+ <=> UDP-N-acetyl-3-(1-carboxyvinyl)-D-glucosamine + NADPH + H+ (R03192, EC 1.3.1.98). Catalysed by UDP-N-acetylmuramate dehydrogenase: L1115_00884.

## Further reactions
- N-Acetyl-alpha-D-galactosamine 1-phosphate <=> UDP-N-acetyl-D-galactosamine. UTP + N-Acetyl-alpha-D-galactosamine 1-phosphate <=> Diphosphate + UDP-N-acetyl-D-galactosamine (R10183, EC 2.7.7.83). Catalysed by UDP-N-acetylglucosamine/UDP-N-acetylgalactosamine diphosphorylase: L1115_00756.
- D-Mannose 6-phosphate <=> D-Mannose 1-phosphate (R01818, EC 5.4.2.8). Catalysed by phosphomannomutase: L1115_00301.
- alpha-D-Glucose 6-phosphate <=> beta-D-Fructose 6-phosphate (R02740, EC 5.3.1.9). Catalysed by glucose-6-phosphate isomerase: L1115_00392.
- alpha-D-Glucose 6-phosphate <=> D-Fructose 6-phosphate (R13199, EC 5.3.1.9). Catalysed by glucose-6-phosphate isomerase: L1115_00392.
- D-Glucose 1-phosphate <=> ADP-glucose. ATP + D-Glucose 1-phosphate <=> Diphosphate + ADP-glucose (R00948, EC 2.7.7.27). Catalysed by glucose-1-phosphate adenylyltransferase: L1115_00514.

## Modules complete in this genome
- UDP-GlcNAc biosynthesis, prokaryotes, Fru-6P => UDP-GlcNAc (M00909)
